Cardiolipin Biosynthesis CL(i-12:0/i-24:0/a-17:0/a-17:0) (SMP0054672, PW055580)

Organism: Homo sapiens
Category: Disease

Reactions:
1. NADH + Dihydroxyacetone phosphate + Hydrogen Ion => NAD + Glycerol 3-phosphate; enzyme: Glycerol-3-phosphate dehydrogenase [NAD(+)], cytoplasmic (GPD1)
2. Isododecanoyl-CoA + Glycerol 3-phosphate => Coenzyme A + LPA(i-12:0/0:0); enzyme: Glycerol-3-phosphate acyltransferase 1, mitochondrial (GPAM)
3. LPA(i-12:0/0:0) + Isotetracosanoyl-CoA => Coenzyme A + PA(i-12:0/i-24:0); enzyme: 1-acyl-sn-glycerol-3-phosphate acyltransferase epsilon (AGPAT5)
4. PA(i-12:0/i-24:0) + Cytidine triphosphate => CDP-DG(i-12:0/i-24:0) + Pyrophosphate; enzyme: Phosphatidate cytidylyltransferase 2 (CDS2); EC 2.7.7.41
5. CDP-DG(i-12:0/i-24:0) + Glycerol 3-phosphate => Cytidine monophosphate + PGP(i-12:0/i-24:0); enzyme: CDP-diacylglycerol--glycerol-3-phosphate 3-phosphatidyltransferase, mitochondrial (PGS1); EC 2.7.8.5
6. Water + PGP(i-12:0/i-24:0) => PG(i-12:0/i-24:0) + Phosphate; enzyme: Phosphatidylglycerophosphatase and protein-tyrosine phosphatase 1 (PTPMT1)
7. PG(i-12:0/i-24:0) + CDP-DG(a-17:0/a-17:0) => Cytidine monophosphate + CL(i-12:0/i-24:0/a-17:0/a-17:0); enzyme: Cardiolipin synthase (CRLS1)

Linked pathways:
Glycolysis via Dihydroxyacetone phosphate

Proteins:
Phosphatidate cytidylyltransferase 2 (CDS2, O95674); Cardiolipin synthase (CRLS1, Q9UJA2); CDP-diacylglycerol--glycerol-3-phosphate 3-phosphatidyltransferase, mitochondrial (PGS1, Q32NB8); Glycerol-3-phosphate acyltransferase 1, mitochondrial (GPAM, Q9HCL2); Glycerol-3-phosphate dehydrogenase [NAD(+)], cytoplasmic (GPD1, P21695); Phosphatidylglycerophosphatase and protein-tyrosine phosphatase 1 (PTPMT1, Q8WUK0); 1-acyl-sn-glycerol-3-phosphate acyltransferase epsilon (AGPAT5, Q9NUQ2)

Metabolites:
CDP-DG(a-17:0/a-17:0); CDP-DG(i-12:0/i-24:0); CL(i-12:0/i-24:0/a-17:0/a-17:0); Coenzyme A; Cytidine monophosphate; Cytidine triphosphate; Dihydroxyacetone phosphate; Glycerol 3-phosphate; Hydrogen Ion; Isododecanoyl-CoA; Isotetracosanoyl-CoA; LPA(i-12:0/0:0); NAD; NADH; PA(i-12:0/i-24:0); PG(i-12:0/i-24:0); PGP(i-12:0/i-24:0); Phosphate; Pyrophosphate; Water

Description:
Cardiolipin (CL) is an important component of the inner mitochondrial membrane where it constitutes about 20% of the total lipid composition. It is essential for the optimal function of numerous enzymes that are involved in mitochondrial energy metabolism. (Wikipedia) Cardiolipin biosynthesis occurs mainly in the mitochondria, but there also exists an alternative synthesis route for CDP-diacylglycerol that takes place in the endoplasmic reticulum. This second route may supplement this pathway. All membrane-localized enzymes are coloured dark green in the image. First, dihydroxyacetone phosphate (or glycerone phosphate) from glycolysis is used by the cytosolic enzyme glycerol-3-phosphate dehydrogenase [NAD(+)] to synthesize sn-glycerol 3-phosphate. Second, the mitochondrial outer membrane enzyme glycerol-3-phosphate acyltransferase esterifies an acyl-group to the sn-1 position of sn-glycerol 3-phosphate to form 1-acyl-sn-glycerol 3-phosphate (lysophosphatidic acid or LPA). Third, the enzyme 1-acyl-sn-glycerol-3-phosphate acyltransferase converts LPA into phosphatidic acid (PA or 1,2-diacyl-sn-glycerol 3-phosphate) by esterifying an acyl-group to the sn-2 position of the glycerol backbone. PA is then transferred to the inner mitochondrial membrane to continue cardiolipin synthesis. Fourth, magnesium-dependent phosphatidate cytidylyltransferase catalyzes the conversion of PA into CDP-diacylglycerol. Fifth, CDP-diacylglycerol--glycerol-3-phosphate 3-phosphatidyltransferase synthesizes phosphatidylglycerophosphate (PGP). Sixth, phosphatidylglycerophosphatase and protein-tyrosine phosphatase dephosphorylates PGP to form phosphatidylglycerol (PG). Last, cardiolipin synthase catalyzes the synthesis of cardiolipin by transferring a phosphatidyl group from a second CDP-diacylglycerol to PG. It requires a divalent metal cation cofactor. Newly synthesized cardiolipins undergo remodeling, a process carried out by the enzyme tafazzin. A mutated tafazzin gene disrupts this post-synthetic remodeling and causes Barth syndrome (BTHS), an X-linked human disease (PMID: 16973164). BTHS patients seem to lack acyl specificity and consequently, many potential cardiolipin species can exist (PMID: 16226238).

References:
PMID 16678169, PMID 21173190, PMID 22409430, PMID 18238778, PMID 16460752, PMID 24549054, PMID 7772607, PMID 14702039, PMID 17974005